2024856.0 (lanl/friendlyNets): Terpenoid backbone biosynthesis
Organism: Roseibacillus sp.
11 reactions and 9 genes.
The model file names no subsystems; reactions are grouped by the subsystem or pathway that their identifiers have in BiGG, VMH, KEGG or MetaCyc, so a group may be only a fragment of its pathway.

- 2-C-methyl-D-erythritol4-phosphate + NADP ⇌ NADPH + H+ + 1-deoxy-D-xylulose5-phosphate in the cytosol. 1-Deoxy-D-xylulose-5-phosphate isomeroreductase (EC 1.1.1.267), encoded by MCH2063307.1.
- CTP + 2-C-methyl-D-erythritol4-phosphate → PPi + 4--cytidine5-diphospho-2-C-methyl-D-erythritol in the cytosol. CTP: 2-C-Methyl-D-erythritol 4-phosphate cytidylyltransferase (EC 2.7.7.60), encoded by MCH2064762.1 or MCH2062339.1.
- 4--cytidine5-diphospho-2-C-methyl-D-erythritol + ATP → ADP + H+ + 2-phospho-4--cytidine5-diphospho-2-C-methyl-D-erythritol in the cytosol. ATP:4-(Cytidine 5'-diphospho)-2-C-methyl-D-erythritol 2-phosphotransferase (EC 2.7.1.148), encoded by MCH2064203.1.
- 2-phospho-4--cytidine5-diphospho-2-C-methyl-D-erythritol ⇌ 2-C-methyl-D-erythritol2-4-cyclodiphosphate + CMP in the cytosol. 2-Phospho-4-(cytidine 5'-diphospho)-2-C-methyl-D-erythritol CMP-lyase (cyclizing) (EC 4.6.1.12), encoded by MCH2063858.1.
- 2 H+ + 2-C-methyl-D-erythritol2-4-cyclodiphosphate + 2 Reducedferredoxin → H2O + 1-Hydroxy-2-methyl-2-butenyl 4-diphosphate + 2 Oxidizedferredoxin in the cytosol. (E)-4-hydroxy-3-methylbut-2-en-1-yl-diphosphate:oxidized ferredoxinoxidoreductase (hydrating) (EC 1.17.7.1), no gene assigned.
- 1-Hydroxy-2-methyl-2-butenyl 4-diphosphate + NADH + H+ → DMAPP + H2O + NAD in the cytosol. 1-hydroxy-2-methyl-2-(E)-butenyl 4-diphosphate reductase (dmpp) (EC 1.17.1.2), encoded by MCH2063767.1 or MCH2063266.1.
- Isopentenyldiphosphate + DMAPP → PPi + H+ + Geranyldiphosphate in the cytosol. Dimethylallyl-diphosphate:isopentenyl-diphosphate (EC 2.5.1.1), no gene assigned.
- Geranyldiphosphate + Isopentenyldiphosphate → PPi + H+ + Farnesyldiphosphate in the cytosol. Geranyl-diphosphate:isopentenyl-diphosphate geranyltrans-transferase (EC 2.5.1.10), encoded by MCH2062484.1.
- 4 Isopentenyldiphosphate + Farnesyldiphosphate → 4 PPi + 4 H+ + all-trans-Heptaprenyl diphosphate in the cytosol. (2E,6E)-farnesyl-diphosphate:isopentenyl-diphosphate farnesyltranstransferase (adding 4 isopentenyl units) (EC 2.5.1.30), encoded by MCH2064766.1.
- NADPH + H+ + 1-Hydroxy-2-methyl-2-butenyl 4-diphosphate → H2O + NADP + Isopentenyldiphosphate in the cytosol. isopentenyl-diphosphate:NAD(P)+ oxidoreductase (EC 1.17.1.2), encoded by MCH2063767.1 or MCH2063266.1.
- 7 Isopentenyldiphosphate + trans,trans,cis-Geranylgeranyl diphosphate → 7 PPi + 7 H+ + Bactoprenyl diphosphate in the cytosol. (2E,6E)-farnesyl-diphosphate:isopentenyl-diphosphate cistransferase (adding 8 isopentenyl units) (EC 2.5.1.31), no gene assigned.

Genes: MCH2063307.1, MCH2063858.1, MCH2064203.1, MCH2063767.1, MCH2063266.1, MCH2064762.1, MCH2062339.1, MCH2062484.1, MCH2064766.1